aromatic biogenic amine degradation (bacteria) in an organism or community that the file does not name
Subsystem of filtered-Reactions.tbl (DriesClose/Validation-PaRMMoSaHN), a genome-scale metabolic model of an organism or community that the file does not name. It holds 43 reactions and 2 genes.

1. 2,5-dioxopentanoate:NADP+ 5-oxidoreductase, EC 1.2.1.3, 1.1.1.70
   H2O + NADP + 2,5-Dioxopentanoate <=> 2 H+ + 2-Oxoglutarate + NADPH  (cytosol)
   Genes: EABAIN_11850
   KEGG R00264; MetaNetX MNXR106443

2. Acetaldehyde:NAD+ oxidoreductase, EC 1.2.1.3, 1.1.1.70
   H2O + NAD + Acetaldehyde => 2 H+ + NADH + Acetate  (cytosol)
   Genes: EABAIN_11850
   KEGG R00710; MetaNetX MNXR95749

3. 3-aminopropanal:NAD+ oxidoreductase, EC 1.2.1.3, 1.1.1.70
   2 H+ + NADH + beta-Alanine <=> H2O + NAD + 3-Aminopropanal  (cytosol)
   Genes: EABAIN_11850
   KEGG R00904; MetaNetX MNXR95748

4. D-Glyceraldehyde:NAD+ oxidoreductase, EC 1.2.1.3, 1.1.1.70
   H2O + NAD + D-Glyceraldehyde => 2 H+ + NADH + Glycerate  (cytosol)
   Genes: EABAIN_11850
   KEGG R01752; MetaNetX MNXR100310

5. 4-Aminobutyraldehyde:NAD+ oxidoreductase, EC 1.2.1.3, 1.1.1.70
   H2O + NADP + 4-Aminobutanal => 2 H+ + NADPH + GABA  (cytosol)
   Genes: EABAIN_11850
   KEGG R01986; MetaNetX MNXR94991

6. Tryptamine:oxygen oxidoreductase(deaminating)(flavin-containing), EC 1.4.3.4, 1.4.3.9
   H2O + O2 + Tryptamine => NH3 + H2O2 + Indoleacetaldehyde  (cytosol)
   Genes: EABAIN_01290
   KEGG R02173; MetaNetX MNXR104952

7. Indole-3-acetaldehyde:NAD+ oxidoreductase, EC 1.2.1.3, 1.1.1.70
   H2O + NAD + Indoleacetaldehyde <=> 2 H+ + NADH + Indoleacetate  (cytosol)
   Genes: EABAIN_11850
   KEGG R02678; MetaNetX MNXR95744

8. Tyramine:oxygen oxidoreductase(deaminating)(flavin-containing), EC 1.4.3.4, 1.4.3.9
   H2O + O2 + Tyramine => NH3 + H2O2 + 4-Hydroxyphenylacetaldehyde  (cytosol)
   Genes: EABAIN_01290
   KEGG R02382; MetaNetX MNXR104996

9. Aminoacetone:oxygen oxidoreductase(deaminating)(flavin-containing), EC 1.4.3.4, 1.4.3.9
   H2O + O2 + Aminoacetone => NH3 + H2O2 + 2-Oxopropanal  (cytosol)
   Genes: EABAIN_01290
   KEGG R02529; MetaNetX MNXR95149

10. ALDEHYDE DEHYDROGENASE, EC 1.2.1.3, 1.1.1.70
   H2O + NAD + 2-Oxopropanal => 2 H+ + Pyruvate + NADH  (cytosol)
   Genes: EABAIN_11850

11. 4-[(1R)-2-Amino-1-hydroxyethyl]-1,2-benzenediol:oxygen oxidoreductase(deaminating)(flavin-containing), EC 1.4.3.4, 1.4.3.9
   H2O + O2 + Arterenol => NH3 + H2O2 + 3,4-Dihydroxymandelaldehyde  (cytosol)
   Genes: EABAIN_01290
   KEGG R02532; MetaNetX MNXR94988

12. 3,4-Dihydroxymandelaldehyde:NAD+ oxidoreductase, EC 1.2.1.3, 1.1.1.70
   H2O + NAD + 3,4-Dihydroxymandelaldehyde <=> 2 H+ + NADH + Dihydroxymandelic acid  (cytosol)
   Genes: EABAIN_11850
   KEGG R04882; MetaNetX MNXR109188

13. 4-aminobutanal:NAD+ 1-oxidoreductase, EC 1.2.1.3, 1.1.1.70
   H2O + NAD + 4-Aminobutanal => 2 H+ + NADH + GABA  (cytosol)
   Genes: EABAIN_11850
   KEGG R02549; MetaNetX MNXR95191

14. Phenethylamine:oxygen oxidoreductase (deaminating), EC 1.4.3.4, 1.4.3.9
   H2O + O2 + Phenethylamine => NH3 + H2O2 + alpha-Tolualdehyde  (cytosol)
   Genes: EABAIN_01290
   KEGG R02613; MetaNetX MNXR102461

15. 5-Hydroxytryptamine:oxygen oxidoreductase(deaminating)(flavin-containing), EC 1.4.3.4, 1.4.3.9
   H2O + O2 + Serotonin => NH3 + H2O2 + 5-Hydroxyindoleacetaldehyde  (cytosol)
   Genes: EABAIN_01290
   KEGG R02908; MetaNetX MNXR95082

16. 5-Hydroxyindoleacetaldehyde:NAD+ oxidoreductase, EC 1.2.1.3, 1.1.1.70
   H2O + NAD + 5-Hydroxyindoleacetaldehyde <=> 2 H+ + NADH + 5-Hydroxyindoleacetate  (cytosol)
   Genes: EABAIN_11850
   KEGG R04903; MetaNetX MNXR109205

17. 4-[(1R)-1-Hydroxy-2-(methylamino)ethyl]-1,2-benzenediol:oxygen oxidoreductase(deaminating)(flavin-containing), EC 1.4.3.4, 1.4.3.9
   H2O + O2 + L-Adrenaline => H2O2 + Methanamine + 3,4-Dihydroxymandelaldehyde  (cytosol)
   Genes: EABAIN_01290
   KEGG R02919; MetaNetX MNXR107825

18. 2-Propyn-1-al:NAD+ oxidoreductase, EC 1.2.1.3, 1.1.1.70
   H2O + NAD + 2-Propyn-1-al <=> 2 H+ + NADH + Propynoate  (cytosol)
   Genes: EABAIN_11850
   KEGG R02940; MetaNetX MNXR107839

19. D-Glucuronolactone:NAD+ oxidoreductase, EC 1.2.1.3, 1.1.1.70
   2 H2O + NAD + Glucurone => 3 H+ + NADH + D-Glucarate  (cytosol)
   Genes: EABAIN_11850
   KEGG R02957; MetaNetX MNXR95753

20. 4-Trimethylammoniobutanal:NAD+ 1-oxidoreductase, EC 1.2.1.3, 1.1.1.70
   H2O + NAD + 4-Trimethylammoniobutanal <=> 2 H+ + NADH + gamma-butyrobetaine  (cytosol)
   Genes: EABAIN_11850
   KEGG R03283; MetaNetX MNXR108074

21. (S)-Methylmalonate semialdehyde:NAD+ oxidoreductase, EC 1.2.1.3, 1.1.1.70
   H2O + NAD + 3-Oxo-2-methylpropanoate <=> 2 H+ + NADH + Methylmalonate  (cytosol)
   Genes: EABAIN_11850

22. N-Acetylputrescine:oxygen oxidoreductase(deaminating)(flavin-containing), EC 1.4.3.4, 1.4.3.9
   H2O + O2 + N-Acetylputrescine => NH3 + H2O2 + N4-Acetylaminobutanal  (cytosol)
   Genes: EABAIN_01290
   KEGG R04025; MetaNetX MNXR95900

23. N4-Acetylaminobutanal:NAD+ oxidoreductase, EC 1.2.1.3, 1.1.1.70
   H2O + NAD + N4-Acetylaminobutanal <=> 2 H+ + NADH + 4-Acetamidobutanoate  (cytosol)
   Genes: EABAIN_11850
   KEGG R05050; MetaNetX MNXR101805

24. Imidazole acetaldehyde:NAD+ oxidoreductase, EC 1.2.1.3, 1.1.1.70
   H2O + NAD + Imidazole acetaldehyde <=> 2 H+ + NADH + 4-Imidazoleacetate  (cytosol)
   Genes: EABAIN_11850
   KEGG R04065; MetaNetX MNXR95745

25. 4-(2-Aminoethyl)-1,2-benzenediol:oxygen oxidoreductase(deaminating)(flavin-containing), EC 1.4.3.4, 1.4.3.9
   H2O + O2 + Dopamine => NH3 + H2O2 + Protocatechuatealdehyde  (cytosol)
   Genes: EABAIN_01290
   KEGG R04300; MetaNetX MNXR94989

26. 3,4-Dihydroxyphenylacetaldehyde:NAD+ oxidoreductase, EC 1.2.1.3, 1.1.1.70
   H2O + NAD + Protocatechuatealdehyde <=> 2 H+ + NADH + Homoprotocatechuate  (cytosol)
   Genes: EABAIN_11850
   KEGG R03300; MetaNetX MNXR94831

27. 3alpha,7alpha-Dihydroxy-5beta-cholestan-26-al:NAD+ oxidoreductase, EC 1.2.1.3, 1.1.1.70
   H2O + NAD + 3alpha,7alpha-Dihydroxy-5beta-cholestan-26-al <=> 2 H+ + NADH + 3alpha,7alpha-Dihydroxy-5beta-cholestanate  (cytosol)
   Genes: EABAIN_11850
   KEGG R04506; MetaNetX MNXR108934

28. N-Methylhistamine:oxygen oxidoreductase (deaminating) (copper-containing), EC 1.4.3.4, 1.4.3.9
   H2O + O2 + 3-Methylhistamine => NH3 + H2O2 + Methylimidazoleacetaldehyde  (cytosol)
   Genes: EABAIN_01290
   KEGG R04674; MetaNetX MNXR109037

29. 3-Methoxytyramine:oxygen oxidoreductase (deaminating) (copper-containing), EC 1.4.3.4, 1.4.3.9
   H2O + O2 + 3-Methoxytyramine => NH3 + H2O2 + 3-Methoxy-4-hydroxyphenylacetaldehyde  (cytosol)
   Genes: EABAIN_01290
   KEGG R04890; MetaNetX MNXR94931

30. L-Normetanephrine:oxygen oxidoreductase (deaminating) (copper-containing), EC 1.4.3.4, 1.4.3.9
   H2O + O2 + L-Normetanephrine => NH3 + H2O2 + 3-Methoxy-4-hydroxyphenylglycolaldehyde  (cytosol)
   Genes: EABAIN_01290
   KEGG R04893; MetaNetX MNXR109198

31. 3-Methoxy-4-hydroxyphenylglycolaldehyde:NAD+ oxidoreductase, EC 1.2.1.3, 1.1.1.70
   H2O + NAD + 3-Methoxy-4-hydroxyphenylglycolaldehyde <=> 2 H+ + NADH + Vanillylmandelic acid  (cytosol)
   Genes: EABAIN_11850
   KEGG R04891; MetaNetX MNXR109196

32. L-Metanephrine:oxygen oxidoreductase (deaminating) (flavin-containing), EC 1.4.3.4, 1.4.3.9
   H2O + O2 + L-Metanephrine => H2O2 + Methanamine + 3-Methoxy-4-hydroxyphenylglycolaldehyde  (cytosol)
   Genes: EABAIN_01290
   KEGG R04894; MetaNetX MNXR109199

33. 3-Hydroxykynurenamine:oxygen oxidoreductase(deaminating)(flavin-containing), EC 1.4.3.4, 1.4.3.9
   O2 + 3-Hydroxykynurenamine => NH3 + H2O2 + Quinoline-4,8-diol  (cytosol)
   Genes: EABAIN_01290
   KEGG R04907; MetaNetX MNXR94907

34. 5-Hydroxykynurenamine:oxygen oxidoreductase(deaminating)(flavin-containing), EC 1.4.3.4, 1.4.3.9
   O2 + 5-Hydroxykynurenamine => NH3 + H2O2 + Quinoline-4,6-diol  (cytosol)
   Genes: EABAIN_01290

35. Chloroacetaldehyde:NAD+ oxidoreductase, EC 1.2.1.3, 1.1.1.70
   H2O + NAD + 2-Chloroethanal <=> 2 H+ + NADH + Chloroacetic acid  (cytosol)
   Genes: EABAIN_11850
   KEGG R05286; MetaNetX MNXR109457

36. Aldehyde:NAD+ oxidoreductase, EC 1.2.1.3, 1.1.1.70
   H2O + NAD + Perillaldehyde <=> 2 H+ + NADH + Perillic acid  (cytosol)
   Genes: EABAIN_11850
   KEGG R06366; MetaNetX MNXR110183

37. 1-octanal dehydrogenase (NAD+), EC 1.2.1.3, 1.1.1.70
   H2O + NAD + octanal <=> 2 H+ + NADH + octanoate  (cytosol)
   Genes: EABAIN_11850
   MetaNetX MNXR95760

38. fatty aldehyde dehydrogenase, EC 1.2.1.3, 1.1.1.70
   H2O + NAD + 1-Octanal <=> 2 H+ + NADH + octanoate  (cytosol)
   Genes: EABAIN_11850

39. didemethylcitalopram:oxygen oxidoreductase(deaminating)(flavin-containing), EC 1.4.3.4, 1.4.3.9
   H2O + O2 + Didemethylcitalopram => NH3 + H2O2 + Citalopram aldehyde  (cytosol)
   Genes: EABAIN_01290
   KEGG R08348; MetaNetX MNXR97217

40. Citalopram:oxygen oxidoreductase(deaminating)(flavin-containing), EC 1.4.3.4, 1.4.3.9
   H2O + O2 + Citalopram => H2O2 + Citalopram aldehyde + (CH3)2NH  (cytosol)
   Genes: EABAIN_01290
   KEGG R08346; MetaNetX MNXR111897

41. Demethylcitalopram:oxygen oxidoreductase(deaminating)(flavin-containing), EC 1.4.3.4, 1.4.3.9
   H2O + O2 + Demethylcitalopram => H2O2 + Methanamine + Citalopram aldehyde  (cytosol)
   Genes: EABAIN_01290
   KEGG R08347; MetaNetX MNXR111898

42. aldehyde dehydrogenase, putative / antiquitin, putative, EC 1.2.1.3, 1.1.1.70
   H2O + NADP + Acetaldehyde => 2 H+ + NADPH + Acetate  (cytosol)
   Genes: EABAIN_11850

43. 3-Butyn-1-al:NAD+ oxidoreductase, EC 1.2.1.3, 1.1.1.70
   H2O + NAD + 3-Butyn-1-al <=> 2 H+ + NADH + 3-Butynoate  (cytosol)
   Genes: EABAIN_11850